A KEGG organism pathway
Organism: Pantoea sp. PSNIH1 (Prokaryotes > Bacteria > Enterobacteria > Pantoea)
Projected from a reference pathway through KEGG orthologs, so not all of it need apply to this organism.

## Genes
  PSNIH1_02280: RNA pyrophosphohydrolase [K08311; EC 3.6.1.-]
  rne (PSNIH1_11865): ribonuclease E [K08300; EC 3.1.26.12]
  PSNIH1_06255: ATP-dependent RNA helicase RhlB [K03732; EC 5.6.2.7]
  eno (PSNIH1_02060): enolase [K01689; EC 4.2.1.11]
  PSNIH1_07680: polynucleotide phosphorylase/polyadenylase [K00962; EC 2.7.7.8]
  PSNIH1_10635: ATP-dependent RNA helicase RhlE [K11927; EC 5.6.2.7]
  PSNIH1_03925: exoribonuclease R [K12573; EC 3.1.13.1]
  PSNIH1_07690: DEAD/DEAH box helicase [K05592; EC 5.6.2.7]
  PSNIH1_06430: ATP-dependent DNA helicase RecQ [K03654; EC 5.6.2.4]
  rho (PSNIH1_06265): transcription termination factor Rho [K03628]
  PSNIH1_05305: 6-phosphofructokinase [K00850; EC 2.7.1.11]
  dnaK (PSNIH1_08160): molecular chaperone DnaK [K04043]
  groEL (PSNIH1_07385): molecular chaperone GroEL [K04077; EC 5.6.1.7]
  hfq (PSNIH1_03960): RNA-binding protein Hfq [K03666]
  PSNIH1_01255: polyphosphate kinase [K00937; EC 2.7.4.1]
  pcnB (PSNIH1_08585): poly(A) polymerase I [K00970; EC 2.7.7.19]

Name of this pathway: RNA degradation - Pantoea sp. PSNIH1
KEGG pathway pant03018
Class: Genetic Information Processing > Folding, sorting and degradation
